Reactions with no subsystem in an organism or community that the file does not name (part 14 of 15)
Subsystem of gmx (ericamanga/SoybeanSeedModel), a genome-scale metabolic model of an organism or community that the file does not name. It holds 2664 reactions and 6118 genes.

- abieta-7,13-dien-18,18-diol -> H2O + abieta-7,13-diene-18-al in the cytosol. abietadiene-diol hydrolase, no gene assigned.
- H+ + NADPH + oxygen + levopimaradienol -> NADP+ + H2O + levopiramadiene-diol in the cytosol. RXN-8517, encoded by GLYMA.09G160900 or GLYMA.16G210300 or GLYMA.01G047300 or GLYMA.01G122300.
- levopiramadiene-diol -> H2O + levopimaradienal in the cytosol. RXN-8516, no gene assigned.
- H+ + NADPH + oxygen + dehydroabietadienol -> NADP+ + H2O + dehydroabietadiene-diol in the cytosol. RXN-8532, encoded by GLYMA.09G160900 or GLYMA.16G210300 or GLYMA.01G047300 or GLYMA.01G122300.
- dehydroabietadiene-diol -> H2O + dehydroabietadienal in the cytosol. RXN-8533, no gene assigned.
- NADPH + oxygen + dehydroabietadienal -> NADP+ + H2O + dehydroabietate in the cytosol. RXN-8534, encoded by GLYMA.09G160900 or GLYMA.16G210300 or GLYMA.01G047300 or GLYMA.01G122300.
- H+ + NADPH + oxygen + isopimaradienol -> NADP+ + H2O + isopimaradiene-diol in the cytosol. RXN-8536, encoded by GLYMA.09G160900 or GLYMA.16G210300 or GLYMA.01G047300 or GLYMA.01G122300.
- isopimaradiene-diol -> H2O + isopimaradienal in the cytosol. RXN-8537, no gene assigned.
- NADPH + oxygen + isopimaradienal -> NADP+ + H2O + isopimaric acid in the cytosol. RXN-8538, encoded by GLYMA.09G160900 or GLYMA.16G210300 or GLYMA.01G047300 or GLYMA.01G122300.
- H+ + NADH + acetol -> NAD + (S)-propane-1,2-diol in the cytosol. RXN-8632, no gene assigned.
- H+ + NADPH + (+)-pinoresinol -> NADP+ + (+)-lariciresinol in the cytosol. (+)-pinoresinol reductase, encoded by GLYMA.09G211500 or GLYMA.16G103900 or GLYMA.09G211600 or GLYMA.20G231700 or GLYMA.16G053600.
- H+ + NADPH + (+)-lariciresinol -> NADP+ + (-)-secoisolariciresinol in the cytosol. (+)-lariciresinol lyase, encoded by GLYMA.09G211600 or GLYMA.20G231700 or GLYMA.16G053600.
- 2 NAD + (-)-secoisolariciresinol -> 2 H+ + 2 NADH + (-)-matairesinol in the cytosol. RXN-13433, encoded by GLYMA.19G197200 or GLYMA.18G278500 or GLYMA.19G197000 or GLYMA.19G196900 or GLYMA.03G199600 or GLYMA.19G197100 or GLYMA.19G101900.
- NAD + (-)-secoisolariciresinol -> H+ + NADH + (-)-lactol in the cytosol. RXN-8680, encoded by GLYMA.19G101900 or GLYMA.19G197200 or GLYMA.03G199600 or GLYMA.18G278500 or GLYMA.19G197100 or GLYMA.19G196900 or GLYMA.19G197000.
- NAD + (-)-lactol -> H+ + NADH + (-)-matairesinol in the cytosol. RXN-8681, encoded by GLYMA.19G101900 or GLYMA.19G197200 or GLYMA.03G199600 or GLYMA.18G278500 or GLYMA.19G197100 or GLYMA.19G196900 or GLYMA.19G197000.
- (+)-pinoresinol <-> (-)-pinoresinol in the cytosol. RXN-8682, no gene assigned.
- H+ + NADPH + (-)-pinoresinol -> NADP+ + (-)-lariciresinol in the cytosol. (-)-pinoresinol reductase, encoded by GLYMA.06G001000 or GLYMA.01G009500.
- (E)-2-methylcrotonoyl-CoA + 13-hydroxylupanine -> coenzyme A + 13-[(E)-2-methylcrotonoyl]oxylupanine in the cytosol. RXN-8694, encoded by GLYMA.16G202300 or GLYMA.16G201800.
- H+ + NADPH + L-ARABINOSE_c <-> NADP+ + L-arabitol in the cytosol. RXN_8772_c, no gene assigned.
- NAD + L-arabitol -> H+ + NADH + aldehydo-L-arabinose in the cytosol. RXN-14102, no gene assigned.
- NADH + oxygen + 3-nitrotoluene -> NAD + Nitrite + 4-methylcatechol in the cytosol. RXN-8814, encoded by GLYMA.01G231900.
- H+ + NADPH + oxygen + 10beta;-hydroxytaxa-4(20),11-dien-5alpha;-yl acetate -> NADP+ + H2O + 10beta;,14beta;-dihydroxytaxa-4(20),11-dien-5alpha;-yl acetate in the cytosol. taxoid 14beta;-hydroxylase, encoded by GLYMA.10G220300.
- H+ + NADPH + succinyl-CoA -> NADP+ + coenzyme A + succinate semialdehyde in the cytosol. RXN-8891, encoded by GLYMA.08G004800 or GLYMA.05G197400.
- H+ + NADPH + succinate semialdehyde -> NADP+ + 4-hydroxybutanoate in the cytosol. RXN_6903_c, no gene assigned.
- NADP+ + 4-hydroxybutanoate -> H+ + NADPH + succinate semialdehyde in the cytosol. RXN-11002, encoded by GLYMA.08G004800 or GLYMA.05G197400.
- alliin -> H+ + 2-aminoprop-2-enoate + allylsulfenate in the cytosol. RXN-8898, encoded by GLYMA.16G162300 or GLYMA.16G162500 or GLYMA.16G165300 or GLYMA.16G139900 or GLYMA.16G160600 or GLYMA.16G162400.
- 2 allylsulfenate -> H2O + allicin in the cytosol. RXN-8900, no gene assigned.
- allicin -> allylsulfenate + thioacrolein in the cytosol. RXN-8901, no gene assigned.
- 4 thioacrolein -> 2-vinyl-[4H]-1,3-dithin + 3-vinyl-[4H]-1,2-dithin in the cytosol. RXN-8902, no gene assigned.
- H2O + isoalliin -> pyruvate + ammonium + 1-propenylsulfenate in the cytosol. RXN-8909, encoded by GLYMA.02G082700 or GLYMA.02G077600 or GLYMA.16G160300.
- 1-propenylsulfenate <-> propanethiol S-oxide in the cytosol. RXN-8911, encoded by GLYMA.01G009200 or GLYMA.04G085700 or GLYMA.14G062400 or GLYMA.06G087200 or GLYMA.19G097600 or GLYMA.06G087300 or GLYMA.14G145400.
- H+ + 2 1-propenylsulfenate -> H2O + thiosulfinate in the cytosol. RXN-8912, no gene assigned.
- H2O + ethiin -> pyruvate + ammonium + ethylsulfenate in the cytosol. RXN-8916, encoded by GLYMA.02G082700 or GLYMA.16G160300.
- di-trans,octa-cis-undecaprenyl phosphate + UDP-N-acetyl-alpha;-D-muramoyl-L-alanyl-gamma;-D-glutamyl-L-lysyl-D-alanyl-D-alanine -> UMP + undecaprenyl-diphospho-N-acetylmuramoyl-L-alanyl-gamma;-D-glutamyl-L-lysyl- D-alanyl-D-alanine in the cytosol. RXN-8975, encoded by GLYMA.13G217500 or GLYMA.15G094900.
- (5S,6S)-6-amino-5-hydroxycyclohexa-1,3-diene-1-carboxylate <-> (1R,6S)-6-amino-5-oxocyclohex-2-ene-1-carboxylate in the cytosol. RXN-9031, encoded by GLYMA.10G025500 or GLYMA.02G148300 or GLYMA.02G148400 or GLYMA.13G321500.
- H+ + NADPH + oxygen + (+)-delta;-cadinene -> NADP+ + H2O + 8-hydroxy-(+)-delta;-cadinene in the cytosol. RXN-9045, encoded by GLYMA.05G052000 or GLYMA.07G218200 or GLYMA.17G134100 or GLYMA.17G134200.
- CPD-9800_c -> H2O + umbelliferone in the cytosol. RXN_9261_c, no gene assigned.
- CPD-9807_c -> H2O + scopoletin in the cytosol. RXN_9270_c, no gene assigned.
- H+ + NADPH + oxygen + (S)-reticuline -> NADP+ + 2 H2O + (S)-corytuberine in the cytosol. RXN-9314, no gene assigned.
- S-adenosyl-L-methionine + (S)-corytuberine -> H+ + S-adenosyl-L-homocysteine + magnoflorine in the cytosol. RXN-9315, encoded by GLYMA.08G243800 or GLYMA.04G054100 or GLYMA.06G054400.
- NADP+ + a butyryl-[acp] -> H+ + NADPH + a crotonyl-[acp] in the cytosol. crotonyl-[acyl-carrier protein] reductase (NADP), no gene assigned.
- (3R)-3-hydroxy-stearoyl-CoA -> H2O + trans-octadec-2-enoyl-CoA in the cytosol. 3-hydroxystearoyl-dehydratase, no gene assigned.
- H2O + a palmitoleoyl-[acp] -> H+ + a holo-[acyl-carrier protein] + palmitoleate in the cytosol. RXN-9550, encoded by GLYMA.17G120400 or GLYMA.05G012300 or GLYMA.04G151600 or GLYMA.06G211300 or GLYMA.01G080400.
- NADP+ + a (R)-3-hydroxypetroselinoyl-[acp] -> H+ + NADPH + a 3-oxo-petroslinoyl-[acp] in the cytosol. 3-oxo-petroslinoyl-[acyl-carrier protein] reductase, no gene assigned.
- a (R)-3-hydroxypetroselinoyl-[acp] -> H2O + a petrosel-2-enoyl-[acp] in the cytosol. 3-hydroxypetroselinoyl-[acyl-carrier protein] dehydratase, no gene assigned.
- H2O + myristoyl-CoA -> H+ + coenzyme A + myristate in the cytosol. myristoyl-CoA hydrolase, no gene assigned.
- H2O + lauroyl-CoA -> H+ + coenzyme A + laurate in the cytosol. lauroyl-CoA hydrolase, encoded by GLYMA.18G232000 or GLYMA.18G232200 or GLYMA.09G260200 or GLYMA.03G009800 or GLYMA.07G071300 or GLYMA.18G232300 or GLYMA.18G232100.
- NADPH + oxygen + L-Isoleucine -> NADP+ + H2O + N-hydroxy-L-isoleucine in the cytosol. isoleucine N-monooxygenase, encoded by GLYMA.18G052200 or GLYMA.20G065100 or GLYMA.11G197800 or GLYMA.11G197400 or GLYMA.13G051600 or GLYMA.11G197300 or GLYMA.20G065000.
- H+ + NADPH + oxygen + N-hydroxy-L-isoleucine -> NADP+ + H2O + N,N-dihydroxy-L-isoleucine in the cytosol. N-hydroxy-L-isoleucine N-monooxygenase, encoded by GLYMA.18G052200 or GLYMA.20G065100 or GLYMA.11G197800 or GLYMA.11G197400 or GLYMA.13G051600 or GLYMA.11G197300 or GLYMA.20G065000.
- H+ + N,N-dihydroxy-L-isoleucine -> CO2 + (E)-2-methylbutanal oxime + H2O in the cytosol. N,N-dihydroxy-L-isoleucine carboxy-lyase, encoded by GLYMA.20G065100 or GLYMA.18G052200 or GLYMA.13G051600 or GLYMA.11G197400 or GLYMA.11G197800 or GLYMA.20G065000 or GLYMA.11G197300.
- H2O + lotaustralin -> beta;-D-glucose + (2R)-2-hydroxy-2-methylbutanenitrile in the cytosol. RXN-9674, encoded by GLYMA.15G031300 or GLYMA.12G053900 or GLYMA.11G129800 or GLYMA.12G054100 or GLYMA.11G129300 or GLYMA.11G129900 or GLYMA.12G054600 or GLYMA.12G054000 or GLYMA.12G054300 or GLYMA.11G130100 or GLYMA.11G129500 or GLYMA.11G129600 or GLYMA.15G031400 or GLYMA.12G054500 or GLYMA.09G003200 or GLYMA.12G240000 or GLYMA.12G054400 or GLYMA.04G201600 or GLYMA.12G130200 or GLYMA.11G129700.
- (2R)-2-hydroxy-2-methylbutanenitrile -> hydrogen cyanide + butan-2-one in the cytosol. RXN-11733, no gene assigned.
- oxygen + Glycolate -> Glyoxalate + hydrogen peroxide in the peroxisome. RXN-969, no gene assigned.
- H+ + NADPH + leucodelphinidin -> NADP+ + H2O + gallocatechin in the cytosol. RXN-9720, no gene assigned.
- H+ + NADPH + progesterone -> NADP+ + 5-beta;-pregnan-3,20 dione in the cytosol. RXN-9726, encoded by GLYMA.06G044600 or GLYMA.14G087400 or GLYMA.07G242400 or GLYMA.11G178800 or GLYMA.18G063300.
- H2O + 4-sulfomuconolactone -> 2 H+ + Sulfite + 2-maleylacetate in the cytosol. RXN-9733, encoded by GLYMA.18G154400 or GLYMA.18G284800 or GLYMA.18G285000.
- UDP-D-glucose + 2-hydroxylamino-4,6-dinitrotoluene -> H+ + UDP + 2-hydroxylamino-4,6-dinitrotoluene-O-glucoside in the cytosol. 2-hydroxylamino-4,6-dinitrotoluene 2-O-glucosyltransferase, encoded by GLYMA.10G062200 or GLYMA.03G186900 or GLYMA.03G187500 or GLYMA.03G187700 or GLYMA.03G187000 or GLYMA.19G187600 or GLYMA.19G187200.
- UDP-D-glucose + 2-amino-4,6-dinitrotoluene -> 2 H+ + UDP + 2-amino-4,6-dinitrotoluene glucoside in the cytosol. 2-amino-4,6-dinitrotoluene 2-N-glucosyltransferase, encoded by GLYMA.10G062200 or GLYMA.03G186900 or GLYMA.03G187500 or GLYMA.03G187700 or GLYMA.03G187000 or GLYMA.19G187600 or GLYMA.19G187200.
- UDP-D-glucose + 4-hydroxylamino-2,6-dinitrotoluene -> H+ + UDP + 4-hydroxylamino-2,6-dinitrotoluene-O-glucoside in the cytosol. 4-hydroxylamino-2,6-dinitrotoluene 4-O-glucosyltransferase, encoded by GLYMA.10G062200 or GLYMA.03G186900 or GLYMA.03G187500 or GLYMA.03G187700 or GLYMA.03G187000 or GLYMA.19G187600 or GLYMA.19G187200.
- UDP-D-glucose + 4-hydroxylamino-2,6-dinitrotoluene -> H+ + UDP + 4-hydroxylamino-2,6-dinitrotoluene 3C-glucoside in the cytosol. 4-hydroxylamino-2,6-dinitrotoluene 3-C-glucosyltransferase, encoded by GLYMA.10G062200 or GLYMA.03G186900 or GLYMA.03G187500 or GLYMA.03G187700 or GLYMA.03G187000 or GLYMA.19G187600 or GLYMA.19G187200.
- UDP-D-glucose + 4-amino-2,6-dinitrotoluene -> 2 H+ + UDP + 4-amino-2,6-dinitrotoluene glucoside in the cytosol. 4-amino-2,6-dinitrotoluene 4-N-glucosyltransferase, encoded by GLYMA.10G062200 or GLYMA.03G186900 or GLYMA.03G187500 or GLYMA.03G187700 or GLYMA.03G187000 or GLYMA.19G187600 or GLYMA.19G187200.
- UDP-D-glucose + 2-hydroxylamino-4,6-dinitrotoluene -> H+ + UDP + 2-hydroxylamino-4,6-dinitrotoluene-C3-glucoside in the cytosol. 2-hydroxylamino-4,6-dinitrotoluene 3-C-glucosyltransferase, encoded by GLYMA.10G062200 or GLYMA.03G186900 or GLYMA.03G187500 or GLYMA.03G187700 or GLYMA.03G187000 or GLYMA.19G187600 or GLYMA.19G187200.
- NAD + (24R,25R)-3alpha;,7alpha;,12alpha;,24-tetrahydroxy-5beta;-cholestanoyl CoA -> H+ + NADH + 3alpha;,7alpha;,12alpha;-trihydroxy-24-oxo-5-beta;-cholestanoyl CoA in the cytosol. RXN-9799, encoded by GLYMA.14G082800 or GLYMA.17G242300.
- H+ + NADPH + oxygen + 9,10-epoxystearate -> NADP+ + H2O + 9,10-epoxy-18-hydroxystearate in the cytosol. RXN-9805, encoded by GLYMA.10G068500 or GLYMA.03G193500 or GLYMA.12G087200 or GLYMA.11G185700 or GLYMA.11G212000.
- H2O + 9,10-epoxy-18-hydroxystearate -> 9,10,18-trihydroxystearate in the cytosol. RXN-1065, no gene assigned.
- H2O + 9,10-epoxystearate -> (9R,10S)-dihydroxystearate in the cytosol. RXN-9806, no gene assigned.
- H+ + NADPH + oxygen + (9R,10S)-dihydroxystearate -> NADP+ + H2O + 9,10,18-trihydroxystearate in the cytosol. RXN-9807, no gene assigned.
- H2O + (24E)-3alpha;,7alpha;-dihydroxy-5beta;-cholest-24-enoyl-CoA -> (24R,25R)-3alpha;,7alpha;,24-trihydroxy-5beta;-cholestanoyl CoA in the cytosol. RXN-9847, encoded by GLYMA.14G082800 or GLYMA.17G242300.
- NAD + (24R,25R)-3alpha;,7alpha;,24-trihydroxy-5beta;-cholestanoyl CoA -> H+ + NADH + 3alpha;,7alpha;-dihydroxy-24-oxo-5beta;-cholestanoyl CoA in the cytosol. RXN-9848, encoded by GLYMA.14G082800 or GLYMA.17G242300.
- H2O + trans-dienelactone -> H+ + 2-maleylacetate in the cytosol. RXN-9868, encoded by GLYMA.17G018200 or GLYMA.13G210000 or GLYMA.06G325100 or GLYMA.04G256500.
- H2O + N-acetyl-beta;-neuraminate 9-phosphate -> phosphate + N-acetyl-beta;-neuraminate in the cytosol. N-acetylneuraminate-9-phosphatase, encoded by GLYMA.03G130300 or GLYMA.20G199100 or GLYMA.10G191200.
- H2O + adenosine diphosphate D-ribose -> 2 H+ + AMP + D-ribofuranose 5-phosphate in the cytosol. RXN0-1441, encoded by GLYMA.14G004300 or GLYMA.01G206900 or GLYMA.05G247400 or GLYMA.17G005700 or GLYMA.01G206800 or GLYMA.05G063100 or GLYMA.18G076500 or GLYMA.19G148100 or GLYMA.08G055800 or GLYMA.09G111000 or GLYMA.20G062000 or GLYMA.09G014200 or GLYMA.03G145000 or GLYMA.06G176400 or GLYMA.05G042300 or GLYMA.02G172600 or GLYMA.02G300500 or GLYMA.02G244100 or GLYMA.13G006700 or GLYMA.14G213400 or GLYMA.17G125000 or GLYMA.02G084600 or GLYMA.08G330100 or GLYMA.09G173400 or GLYMA.05G238100 or GLYMA.14G013500 or GLYMA.08G045200 or GLYMA.15G118900 or GLYMA.17G145100 or GLYMA.18G040900 or GLYMA.11G215700 or GLYMA.06G176500 or GLYMA.07G168600 or GLYMA.11G036300 or GLYMA.07G104200.
- H2O + XTP -> H+ + diphosphate + XMP in the cytosol. RXN0-1603, no gene assigned.
- H2O + 4-(gamma;-L-glutamylamino)butanoate -> L-glutamate + 4-AMINO-BUTYRATE_c in the cytosol. RXN0-3942, encoded by GLYMA.19G002400 or GLYMA.18G294300 or GLYMA.02G088800.
- NADP+ + acetol <-> H+ + NADPH + methylglyoxal in the cytosol. RXN0-4281, encoded by GLYMA.03G066800 or GLYMA.09G229500 or GLYMA.12G006800 or GLYMA.03G241400 or GLYMA.03G066600 or GLYMA.01G102500 or GLYMA.01G102900 or GLYMA.03G070100 or GLYMA.01G102600 or GLYMA.10G155300 or GLYMA.18G187600 or GLYMA.09G117300 or GLYMA.07G137200 or GLYMA.20G233000 or GLYMA.16G042000 or GLYMA.03G066700 or GLYMA.07G258200 or GLYMA.19G238900 or GLYMA.03G238800 or GLYMA.18G187900 or GLYMA.03G238900.
- H2O + cyclic-AMP -> H+ + AMP in the cytosol. RXN0-5038, encoded by GLYMA.09G125100.
- ATP + L-ribulose -> H+ + ADP + L-ribulose 5-phosphate in the cytosol. RXN0-5116, no gene assigned.
- H+ + hydrogen carbonate <-> CO2 + H2O in the cytosol. RXN0-5224, no gene assigned.
- L-alanyl-D-glutamate -> L-alanyl-L-glutamate in the cytosol. RXN0-5228, encoded by GLYMA.05G139300 or GLYMA.08G094600.
- H+ + NADH + an ubiquinone -> NAD + an ubiquinol in the cytosol. RXN0-5330, encoded by GLYMA.02G227700 or GLYMA.11G173700 or GLYMA.13G246600 or GLYMA.12G107000 or GLYMA.08G058000 or GLYMA.06G298300 or GLYMA.15G067300 or GLYMA.12G201300 or GLYMA.07G189900 or GLYMA.07G191200 or GLYMA.12G106900 or GLYMA.18G061700 or GLYMA.08G059300 or GLYMA.14G194600 or GLYMA.12G093900 or GLYMA.06G298200 or GLYMA.11G179300 or GLYMA.05G195400 or GLYMA.04G132100 or GLYMA.13G030800 or GLYMA.12G094100 or GLYMA.11G179400 or GLYMA.13G300900 or GLYMA.08G003000.
- H+ + NADPH + an ubiquinone -> NADP+ + an ubiquinol in the cytosol. RXN0-5330, encoded by GLYMA.02G227700 or GLYMA.11G173700 or GLYMA.13G246600 or GLYMA.12G107000 or GLYMA.08G058000 or GLYMA.06G298300 or GLYMA.15G067300 or GLYMA.12G201300 or GLYMA.07G189900 or GLYMA.07G191200 or GLYMA.12G106900 or GLYMA.18G061700 or GLYMA.08G059300 or GLYMA.14G194600 or GLYMA.12G093900 or GLYMA.06G298200 or GLYMA.11G179300 or GLYMA.05G195400 or GLYMA.04G132100 or GLYMA.13G030800 or GLYMA.12G094100 or GLYMA.11G179400 or GLYMA.13G300900 or GLYMA.08G003000.
- alpha;-lactose -> allolactose in the cytosol. RXN0-5363, encoded by GLYMA.08G002500 or GLYMA.06G157300 or GLYMA.05G194900 or GLYMA.04G208400.
- 2-dehydro-3-deoxy-L-rhamnonate -> pyruvate + (S)-lactaldehyde in the cytosol. 2-keto-3-deoxy-L-rhamnoate aldolase, encoded by GLYMA.07G166800.
- NAD + H2O + (S)-lactaldehyde -> 2 H+ + NADH + (S)-lactate in the cytosol. LACTALDDEHYDROG-RXN, no gene assigned.
- NADP+ + H2O + (S)-lactaldehyde -> 2 H+ + NADPH + (S)-lactate in the cytosol. NADP+ L-lactaldehyde dehydrogenase, no gene assigned.
- H2O + GTP -> H+ + phosphate + GDP in the cytosol. RXN0-5462, encoded by GLYMA.10G212900 or GLYMA.19G052400 or GLYMA.08G171500 or GLYMA.15G255900 or GLYMA.U016100 or GLYMA.05G243400 or GLYMA.05G089000 or GLYMA.05G163800 or GLYMA.08G121100 or GLYMA.01G075300 or GLYMA.05G114900 or GLYMA.17G186600 or GLYMA.16G068000 or GLYMA.15G253000 or GLYMA.08G051200 or GLYMA.08G174200 or GLYMA.09G188300 or GLYMA.17G026700 or GLYMA.01G182000 or GLYMA.19G186300 or GLYMA.14G121000 or GLYMA.05G115000 or GLYMA.02G295800 or GLYMA.05G166300 or GLYMA.19G067400 or GLYMA.16G103800 or GLYMA.11G060300 or GLYMA.08G157000 or GLYMA.07G163200 or GLYMA.14G017600 or GLYMA.03G003600 or GLYMA.04G212400 or GLYMA.16G024700 or GLYMA.07G106100 or GLYMA.15G006700 or GLYMA.20G189400 or GLYMA.13G165400 or GLYMA.02G147400 or GLYMA.15G122300 or GLYMA.14G069400 or GLYMA.03G006000 or GLYMA.11G097200 or GLYMA.02G182800 or GLYMA.16G144600 or GLYMA.02G246800 or GLYMA.11G142300 or GLYMA.07G029200 or GLYMA.09G209900 or GLYMA.13G146600 or GLYMA.14G118400 or GLYMA.09G258100 or GLYMA.03G186200 or GLYMA.05G184400 or GLYMA.10G208300 or GLYMA.17G109200 or GLYMA.10G059900 or GLYMA.08G170000 or GLYMA.10G290000 or GLYMA.15G257100 or GLYMA.15G256900 or GLYMA.08G124300 or GLYMA.18G287600 or GLYMA.20G026900 or GLYMA.09G283700 or GLYMA.09G172000 or GLYMA.05G232200 or GLYMA.08G322800 or GLYMA.10G026200 or GLYMA.13G162200 or GLYMA.12G120500 or GLYMA.20G233700 or GLYMA.08G142300 or GLYMA.06G159400 or GLYMA.02G147600 or GLYMA.10G214500 or GLYMA.05G088000 or GLYMA.06G154000 or GLYMA.11G105500 or GLYMA.02G204600 or GLYMA.03G227100 or GLYMA.06G285200 or GLYMA.10G071800 or GLYMA.07G088500 or GLYMA.08G039600 or GLYMA.03G153300 or GLYMA.10G103000 or GLYMA.02G062300 or GLYMA.13G333500 or GLYMA.10G154700 or GLYMA.20G166200 or GLYMA.03G196900 or GLYMA.02G094100 or GLYMA.12G047900 or GLYMA.14G129900 or GLYMA.12G065600 or GLYMA.19G224000 or GLYMA.09G016700 or GLYMA.17G203600 or GLYMA.11G123200 or GLYMA.17G105700 or GLYMA.19G194800 or GLYMA.11G204600 or GLYMA.19G155700 or GLYMA.19G052300 or GLYMA.19G111600 or GLYMA.01G011200 or GLYMA.19G078900 or GLYMA.03G195200 or GLYMA.05G155700 or GLYMA.13G366500 or GLYMA.19G169800 or GLYMA.U010100 or GLYMA.08G113500 or GLYMA.13G153300 or GLYMA.05G191800 or GLYMA.18G007700 or GLYMA.05G064400 or GLYMA.04G206300 or GLYMA.18G089400 or GLYMA.20G182400 or GLYMA.13G036800 or GLYMA.17G174700 or GLYMA.15G256800 or GLYMA.08G213600 or GLYMA.19G122600 or GLYMA.10G225800 or GLYMA.10G026400 or GLYMA.12G030400 or GLYMA.06G176900 or GLYMA.03G150600 or GLYMA.04G188700 or GLYMA.15G102200 or GLYMA.19G153200 or GLYMA.10G113300 or GLYMA.13G210600 or GLYMA.05G041900 or GLYMA.17G124500 or GLYMA.17G253900 or GLYMA.07G171000 or GLYMA.13G224600 or GLYMA.12G152100 or GLYMA.01G158800 or GLYMA.08G075100 or GLYMA.08G340200 or GLYMA.08G067100 or GLYMA.05G162900 or GLYMA.08G120400 or GLYMA.16G024300 or GLYMA.05G120400 or GLYMA.07G273100 or GLYMA.06G240400 or GLYMA.09G002100 or GLYMA.17G001500 or GLYMA.07G120900 or GLYMA.12G242300 or GLYMA.17G151800 or GLYMA.11G249500 or GLYMA.13G224400 or GLYMA.08G046400 or GLYMA.07G182900 or GLYMA.05G239300 or GLYMA.04G131700 or GLYMA.03G102800 or GLYMA.02G085700.
- H2O + 3-ureidoacrylate -> H+ + carbamate + aminoacrylate in the cytosol. peroxyureidoacrylate/ureidoacrylate amidohydrolase, encoded by GLYMA.07G018600 or GLYMA.08G203800.
- H+ + H2O + aminoacrylate -> malonate semialdehyde + ammonium in the cytosol. RXN0-6452, no gene assigned.
- H2O + (Z)-3-ureidoacrylate peracid -> H+ + carbamate + (Z)-3-peroxyaminoacrylate in the cytosol. peroxyureidoacrylate/ureidoacrylate amidohydrolase, encoded by GLYMA.07G018600 or GLYMA.08G203800.
- DI-H-OROTATE_c + an ubiquinone -> an ubiquinol + Orotate in the cytosol. dihydroorotate dehydrogenase, encoded by GLYMA.10G286200 or GLYMA.20G103100.
- H2O + 5-phospho-alpha;-D-ribose 1,2-cyclic phosphate -> H+ + alpha;-D-ribose 1,5-bisphosphate in the cytosol. phosphoribosyl 1,2-cyclic phosphodiesterase, encoded by GLYMA.13G221800 or GLYMA.08G192200 or GLYMA.07G009000.
- H2O + m7GTP -> H+ + diphosphate + N7-methylguanosine 5'-phosphate in the cytosol. RXN0-7079, encoded by GLYMA.16G139500 or GLYMA.02G056700.
- H2O + N7-methylguanosine 5'-phosphate -> phosphate + N7-methylguanosine in the cytosol. RXN-14704, encoded by GLYMA.10G195000.
- ATP + D-fructosyl-L-lysine -> H+ + ADP + fructoselysine 6-phosphate in the cytosol. RXN0-962, encoded by GLYMA.17G251900.
- NADP+ + a cis-delta19-3-hydroxyC38:1-[acp] -> H+ + NADPH + a cis-delta19-3-oxo-C38:1-[acp] in the cytosol. cis-delta19-3-oxo-C38:1-[acyl-carrier protein] reductase, no gene assigned.
- NADP+ + a cis-delta11-3-hydroxyC30:1-[acp] -> H+ + NADPH + a cis-delta11-3-oxo-C30:1-[acp] in the cytosol. cis-delta11-3-oxo-C30:1-[acyl-carrier protein] reductase, no gene assigned.
- NADP+ + a cis-delta13-3-hydroxyC32:1-[acp] -> H+ + NADPH + a cis-delta13-3-oxo-C32:1-[acp] in the cytosol. cis-delta13-3-oxo-C32:1-[acyl-carrier protein] reductase, no gene assigned.
- a (R)-3-hydroxyarachidoyl-[acp] -> H2O + a trans-eicos-2-enoyl-[acp] in the cytosol. 3-hydroxyarchidoyl-[acp] dehydrase, no gene assigned.
- NADP+ + a (R)-3-hydroxyarachidoyl-[acp] -> H+ + NADPH + a 3-oxo-arachidoyl-[acp] in the cytosol. 3-oxo-arachidoyl-[acp] reductase, no gene assigned.
- NADP+ + a cis-delta15-3-hydroxyC34:1-[acp] -> H+ + NADPH + a cis-delta15-3-oxo-C34:1-[acp] in the cytosol. cis-delta15-3-oxo-C34:1-[acyl-carrier protein] reductase, no gene assigned.
- NADP+ + a cis-delta7-3-hydroxyC26:1-[acp] -> H+ + NADPH + a cis-delta7-3-oxo-C26:1-[acp] in the cytosol. cis-delta7-3-oxo-C26:1-[acyl-carrier protein] reductase, no gene assigned.
- NAD + an arachidoyl-[acp] -> H+ + NADH + a trans-eicos-2-enoyl-[acp] in the cytosol. trans-eicos-2-enoyl-[acyl-carrier protein] reductase (NADPH, B-specific), no gene assigned.
- NADP+ + a (R)-3-hydroxybehenoyl-[acp] -> H+ + NADPH + a 3-oxo-behenoyl-[acp] in the cytosol. 3-oxobehenoyl-[acyl-carrier protein] reductase, no gene assigned.
- NAD + a behenoyl-[acp] -> H+ + NADH + a trans-docos-2-enoyl-[acp] in the cytosol. trans-docos-2-enoyl-[acyl-carrier protein] reductase (NADPH, B-specific), no gene assigned.
- NADP+ + a (R)-3-hydroxylignoceroyl-[acp] -> H+ + NADPH + a 3-oxo-lignoceroyl-[acp] in the cytosol. 3-oxo-lignoceroyl-[acyl-carrier protein] reductase, no gene assigned.
- a (R)-3-hydroxylignoceroyl-[acp] -> H2O + a trans-tetracos-2-enoyl-[acp] in the cytosol. 3-hydroxylignoceroyl-[acyl-carrier protein] dehydratase, no gene assigned.
- NAD + a lignoceroyl-[acp] -> H+ + NADH + a trans-tetracos-2-enoyl-[acp] in the cytosol. trans-tetracos-2-enoyl-[acyl-carrier protein] reductase, no gene assigned.
- NADP+ + a cis-delta17-3-hydroxyC36:1-[acp] -> H+ + NADPH + a cis-delta17-3-oxo-C36:1-[acp] in the cytosol. cis-delta17-3-oxo-C36:1-[acyl-carrier protein] reductase, no gene assigned.
- ATP + sphingosine -> H+ + ADP + sphingosine 1-phosphate in the cytosol. RXN3DJ-11417, no gene assigned.
- H+ + 5-hydroxy-L-tryptophan -> CO2 + serotonin in the cytosol. RXN3DJ-170, encoded by GLYMA.15G128000 or GLYMA.09G021700 or GLYMA.07G059000.
- 2 H+ + 3 NADPH + 3 oxygen + lanosterol -> 3 NADP+ + 4 H2O + Formate + 14-demethyllanosterol in the cytosol. lanosterol 14-demethylase, no gene assigned.
- H+ + NADPH + oxygen + 24,25-dihydrolanosterol -> NADP+ + H2O + 4,4-dimethyl-14alpha;-hydroxymethyl-5alpha;-cholesta-8-en-3beta;-ol in the cytosol. 24,25-dihydrolanosterol 14-hydroxylase, no gene assigned.
- H+ + NADPH + oxygen + 4,4-dimethyl-14alpha;-hydroxymethyl-5alpha;-cholesta-8-en-3beta;-ol -> NADP+ + 2 H2O + 4,4-dimethyl-14alpha;-formyl-5alpha;-cholesta-8-en-3beta;-ol in the cytosol. 4,4-dimethyl-14alpha;-hydroxymethyl-5alpha;-cholesta-8-en-3beta;-ol 14-dehydrogenase, no gene assigned.
- NADPH + oxygen + 4,4-dimethyl-14alpha;-formyl-5alpha;-cholesta-8-en-3beta;-ol -> NADP+ + H2O + Formate + 4,4-dimethyl-5-alpha;-cholesta-8,14-dien-3-beta;-ol in the cytosol. 4,4-dimethyl-14alpha;-formyl-5alpha;-cholesta-8-en-3beta;-ol deformylase, no gene assigned.
- NADP+ + 4,4-dimethyl-5alpha;-cholesta-8-en-3-beta;-ol -> H+ + NADPH + 4,4-dimethyl-5-alpha;-cholesta-8,14-dien-3-beta;-ol in the cytosol. RXN66-14, encoded by GLYMA.13G150900 or GLYMA.10G065700.
- H+ + NADPH + oxygen + lanosterol -> NADP+ + H2O + 14-hydroxylanosterol in the cytosol. lanosterol 14-hydroxylase, no gene assigned.
- H+ + NADPH + oxygen + 14-hydroxylanosterol -> NADP+ + 2 H2O + 14-oxolanosterol in the cytosol. 14-hydroxylanosterol 14-dehydrogenase, no gene assigned.
- NADPH + oxygen + 14-oxolanosterol -> NADP+ + H2O + Formate + 14-demethyllanosterol in the cytosol. 14-oxolanosterol deformylase, no gene assigned.
- NADP+ + 4alpha;-carboxy-4beta;-methyl-5alpha;-cholesta-8,24-dien-3beta;-ol -> NADPH + CO2 + 3-dehydro-4-methylzymosterol in the cytosol. RXN66-313, encoded by GLYMA.07G107800 or GLYMA.06G058200 or GLYMA.03G002500 or GLYMA.07G143400 or GLYMA.12G159100 or GLYMA.14G223900 or GLYMA.17G262100.
- NAD + 4alpha;-carboxy-4beta;-methyl-5alpha;-cholesta-8,24-dien-3beta;-ol -> NADH + CO2 + 3-dehydro-4-methylzymosterol in the cytosol. RXN66-313, encoded by GLYMA.07G107800 or GLYMA.06G058200 or GLYMA.03G002500 or GLYMA.07G143400 or GLYMA.12G159100 or GLYMA.14G223900 or GLYMA.17G262100.
- NADP+ + lathosterol -> H+ + NADPH + 5alpha;-cholesta-7,24-dien-3beta;-ol in the cytosol. RXN66-321, encoded by GLYMA.11G103500 or GLYMA.12G028300.
- H+ + NADH + oxygen + 5alpha;-cholesta-7,24-dien-3beta;-ol -> NAD + 2 H2O + CPD-8646_c in the cytosol. RXN_11887_c, no gene assigned.
- NADP+ + cholesterol -> H+ + NADPH + 7-dehydrocholesterol in the cytosol. RXN66-323, encoded by GLYMA.08G224200.
- NAD+ + H2O + Acetaldehyde -> 2 H+ + NADH + acetate in the mitochondrion. acetaldehyde dehydrogenase (NAD+), encoded by GLYMA.17G091000 or GLYMA.01G031500 or GLYMA.06G183900 or GLYMA.19G010800 or GLYMA.04G181100 or GLYMA.18G137300 or GLYMA.08G288000 or GLYMA.02G034000 or GLYMA.13G170600.
- coenzyme A + ATP + pristanate -> diphosphate + AMP + pristanoyl-CoA in the cytosol. pristanoyl-CoA ligase, no gene assigned.
- H2O + anandamide -> ethanolamine + arachidonate in the cytosol. RXN6666-2, encoded by GLYMA.08G003100 or GLYMA.04G207800 or GLYMA.15G060700 or GLYMA.13G254200 or GLYMA.05G195500 or GLYMA.06G158000.
- H2O + indole-3-acetamide -> indole-3-acetate + ammonium in the cytosol. indole acetamide hydrolase, encoded by GLYMA.08G178700 or GLYMA.15G053800 or GLYMA.08G054300 or GLYMA.20G232900 or GLYMA.10G155400 or GLYMA.18G163700 or GLYMA.05G246300 or GLYMA.05G116700.
- phosphate + ADP + GLUTARYL-COA_c -> coenzyme A + ATP + Glutarate in the cytosol. RXNQT_1_c, no gene assigned.
- H2O + Glutaconic acid -> R-2-HYDROXYGLUTARATE_c in the cytosol. RXNQT_3_c, no gene assigned.
- 2-(3'-methylthio)propylmalate -> 3-(3'-methylthio)propylmalate in the cytosol. RXNQT-4164, encoded by GLYMA.20G199600 or GLYMA.16G057900 or GLYMA.14G217300 or GLYMA.17G256100.
- 2-(4'-methylthio)butylmalate <-> 3-(4'-methylthio)butylmalate in the cytosol. RXNQT-4167, encoded by GLYMA.20G199600 or GLYMA.16G057900 or GLYMA.14G217300 or GLYMA.17G256100.
- 2-(5'-methylthio)pentylmalate -> 3-(5'-methylthio)pentylmalate in the cytosol. RXNQT-4170, encoded by GLYMA.20G199600 or GLYMA.16G057900 or GLYMA.14G217300 or GLYMA.17G256100.
- 2-(6'-methylthio)hexylmalate <-> 3-(6'-methylthio)hexylmalate in the cytosol. RXNQT-4173, encoded by GLYMA.20G199600 or GLYMA.16G057900 or GLYMA.14G217300 or GLYMA.17G256100.
- 2-(7'-methylthio)heptylmalate <-> 3-(7'-methylthio)heptylmalate in the cytosol. RXNQT-4176, encoded by GLYMA.20G199600 or GLYMA.16G057900 or GLYMA.14G217300 or GLYMA.17G256100.
- H2O + 2-carboxylate-4-methyl-5-beta-(ethyl adenosine 5-diphosphate) thiazole -> H+ + CO2 + AMP + 4-methyl-5-(2-phosphonooxyethyl)thiazole in the cytosol. RXNQT-4301, encoded by GLYMA.06G269700 or GLYMA.12G135000 or GLYMA.20G142000 or GLYMA.04G017600 or GLYMA.03G057200 or GLYMA.10G251500.
- oxygen + 4-methylsulfinylbutyl glucosinolate -> H+ + methanesulfonate + 3-butenylglucosinolate in the cytosol. RXNQT-4341, no gene assigned.
- H2O + dipalmitoyl phosphatidate -> phosphate + 1,2-dipalmitoylglycerol in the cytosol. RXNQT-4395, encoded by GLYMA.11G071400 or GLYMA.10G050300 or GLYMA.13G137800 or GLYMA.01G171800.
- H2O + O-sinapoylcholine -> H+ + choline + sinapate in the cytosol. SINAPINE-ESTERASE-RXN, encoded by GLYMA.05G044600 or GLYMA.10G070500 or GLYMA.17G127000 or GLYMA.15G081200 or GLYMA.02G232300 or GLYMA.13G231500 or GLYMA.15G080900 or GLYMA.15G081000 or GLYMA.15G081100 or GLYMA.13G231400 or GLYMA.13G231300 or GLYMA.06G184700 or GLYMA.13G231600 or GLYMA.10G076500 or GLYMA.04G199600 or GLYMA.13G231800 or GLYMA.19G053200 or GLYMA.15G081300.
- NAD + D-sorbitol 6-phosphate -> H+ + NADH + D-fructose 6-phosphate in the cytosol. SORB6PDEHYDROG-RXN, encoded by GLYMA.09G148100 or GLYMA.16G199200.
- secologanin + tryptamine -> H2O + strictosidine in the cytosol. STRICTOSIDINE-SYNTHASE-RXN, encoded by GLYMA.09G070400 or GLYMA.02G042300 or GLYMA.09G070500 or GLYMA.16G119000 or GLYMA.02G042400 or GLYMA.08G000600 or GLYMA.06G208000 or GLYMA.08G269600 or GLYMA.05G016500 or GLYMA.13G345100 or GLYMA.12G190600 or GLYMA.06G308800 or GLYMA.19G132400 or GLYMA.03G130100 or GLYMA.04G156700 or GLYMA.15G029300 or GLYMA.16G091100 or GLYMA.03G130200 or GLYMA.13G311100 or GLYMA.17G083600.
- H+ + ATP + Sulfate -> adenosine 5'-phosphosulfate + diphosphate in the plastid. SULFATE-ADENYLYLTRANS-RXN, encoded by GLYMA.13G051000 or GLYMA.10G242600 or GLYMA.20G151500 or GLYMA.19G037600.
- adenosine 5'-phosphosulfate + ATP -> H+ + ADP + 3-phosphoadenylylsulfate in the plastid. ADENYLYLSULFKIN-RXN, encoded by GLYMA.17G161100 or GLYMA.05G105300 or GLYMA.19G112200 or GLYMA.01G194000 or GLYMA.11G047900 or GLYMA.16G040900.
- H2O + oxygen + Sulfite -> hydrogen peroxide + Sulfate in the peroxisome. SULFITE-OXIDASE-RXN, encoded by GLYMA.05G078300 or GLYMA.19G071800.
- 2 H+ + 2 superoxide -> OXYGEN-MOLECULE_m + hydrogen peroxide in the mitochondrion. SUPEROX-DISMUT-RXN, encoded by GLYMA.06G144500 or GLYMA.10G117100 or GLYMA.12G178800 or GLYMA.03G242900 or GLYMA.20G050800 or GLYMA.10G193500 or GLYMA.16G153900 or GLYMA.19G240400 or GLYMA.02G087700 or GLYMA.12G081300 or GLYMA.04G221300 or GLYMA.11G192700 or GLYMA.20G196900.
- 2 H+ + 2 superoxide -> hydrogen peroxide + oxygen in the plastid. SUPEROX-DISMUT-RXN, encoded by GLYMA.06G144500 or GLYMA.10G117100 or GLYMA.12G178800 or GLYMA.03G242900 or GLYMA.20G050800 or GLYMA.10G193500 or GLYMA.16G153900 or GLYMA.19G240400 or GLYMA.02G087700 or GLYMA.12G081300 or GLYMA.04G221300 or GLYMA.11G192700 or GLYMA.20G196900.
- 2 H+ + 2 superoxide -> hydrogen peroxide + oxygen in the peroxisome. SUPEROX-DISMUT-RXN, encoded by GLYMA.06G144500 or GLYMA.10G117100 or GLYMA.12G178800 or GLYMA.03G242900 or GLYMA.20G050800 or GLYMA.10G193500 or GLYMA.16G153900 or GLYMA.19G240400 or GLYMA.02G087700 or GLYMA.12G081300 or GLYMA.04G221300 or GLYMA.11G192700 or GLYMA.20G196900.
- coenzyme A + ATP + stearate -> diphosphate + AMP + STEAROYL-COA_x in the peroxisome. Stearate_ACT_x, no gene assigned.
- 3 H+ + phosphate + 3 diphosphate + 3 AMP -> sn-glycerol 3-phosphate + 3 ATP + 3 palmitate in the cytosol. TAG_biomass, no gene assigned. Closed in the default model.
- -> 3 H2O + 3 palmitate + Glycerol in the cytosol. TAG_tx, no gene assigned. Closed in the default model.
- H+ + 2 oxygen + S-canadine -> 2 hydrogen peroxide + berberine in the cytosol. TETRAHYDROBERBERINE-OXIDASE-RXN, encoded by GLYMA.15G133900 or GLYMA.09G028100 or GLYMA.08G080400 or GLYMA.04G113300 or GLYMA.05G125600 or GLYMA.15G132800 or GLYMA.06G246100 or GLYMA.09G026900 or GLYMA.15G132700 or GLYMA.09G028300 or GLYMA.15G133100 or GLYMA.09G027000 or GLYMA.06G321600 or GLYMA.09G027300 or GLYMA.08G080100 or GLYMA.05G125800 or GLYMA.04G113400 or GLYMA.08G080500 or GLYMA.05G125200 or GLYMA.08G079900 or GLYMA.08G080600 or GLYMA.15G132600 or GLYMA.15G132900 or GLYMA.05G125100 or GLYMA.08G059100 or GLYMA.09G027100 or GLYMA.05G125900 or GLYMA.15G133200 or GLYMA.05G124900 or GLYMA.15G134300 or GLYMA.08G080900 or GLYMA.04G113600 or GLYMA.08G059000 or GLYMA.08G080000 or GLYMA.09G028200 or GLYMA.15G134200 or GLYMA.09G027200 or GLYMA.08G080700 or GLYMA.05G122000 or GLYMA.05G125000 or GLYMA.08G080200 or GLYMA.09G022600 or GLYMA.06G321500 or GLYMA.04G113500 or GLYMA.05G125400 or GLYMA.07G190000 or GLYMA.02G167300 or GLYMA.08G112600 or GLYMA.05G124800 or GLYMA.15G153700.
- H+ + NADPH + an oxidized thioredoxin -> NADP + a reduced thioredoxin in the mitochondrion. THIOREDOXIN-REDUCT-NADPH-RXN, encoded by GLYMA.15G168700 or GLYMA.01G119900 or GLYMA.18G285200 or GLYMA.10G021200 or GLYMA.16G052800 or GLYMA.16G072400 or GLYMA.10G021000 or GLYMA.13G216300 or GLYMA.02G153100 or GLYMA.15G096700 or GLYMA.13G234500 or GLYMA.19G096600 or GLYMA.05G142700 or GLYMA.02G153000 or GLYMA.01G170900 or GLYMA.02G096300 or GLYMA.03G210400 or GLYMA.06G269000 or GLYMA.10G021100 or GLYMA.18G240400 or GLYMA.03G210100 or GLYMA.10G021300 or GLYMA.07G250600 or GLYMA.06G287000 or GLYMA.19G207600 or GLYMA.19G207700 or GLYMA.15G194800 or GLYMA.09G062300 or GLYMA.07G250500 or GLYMA.02G153200 or GLYMA.13G216200 or GLYMA.10G020900 or GLYMA.15G096600 or GLYMA.15G078600 or GLYMA.13G128900 or GLYMA.09G252200 or GLYMA.03G210500 or GLYMA.19G207400 or GLYMA.09G087000 or GLYMA.19G207300 or GLYMA.12G119200 or GLYMA.03G210200 or GLYMA.10G041900 or GLYMA.11G072200 or GLYMA.17G023900 or GLYMA.10G113100 or GLYMA.01G156600 or GLYMA.11G088200 or GLYMA.02G185300 or GLYMA.16G113100.
- NADPH + H+ + an oxidized thioredoxin -> NADP + a reduced thioredoxin in the plastid. THIOREDOXIN-REDUCT-NADPH-RXN, encoded by GLYMA.15G168700 or GLYMA.01G119900 or GLYMA.18G285200 or GLYMA.10G021200 or GLYMA.16G052800 or GLYMA.16G072400 or GLYMA.10G021000 or GLYMA.13G216300 or GLYMA.02G153100 or GLYMA.15G096700 or GLYMA.13G234500 or GLYMA.19G096600 or GLYMA.05G142700 or GLYMA.02G153000 or GLYMA.01G170900 or GLYMA.02G096300 or GLYMA.03G210400 or GLYMA.06G269000 or GLYMA.10G021100 or GLYMA.18G240400 or GLYMA.03G210100 or GLYMA.10G021300 or GLYMA.07G250600 or GLYMA.06G287000 or GLYMA.19G207600 or GLYMA.19G207700 or GLYMA.15G194800 or GLYMA.09G062300 or GLYMA.07G250500 or GLYMA.02G153200 or GLYMA.13G216200 or GLYMA.10G020900 or GLYMA.15G096600 or GLYMA.15G078600 or GLYMA.13G128900 or GLYMA.09G252200 or GLYMA.03G210500 or GLYMA.19G207400 or GLYMA.09G087000 or GLYMA.19G207300 or GLYMA.12G119200 or GLYMA.03G210200 or GLYMA.10G041900 or GLYMA.11G072200 or GLYMA.17G023900 or GLYMA.10G113100 or GLYMA.01G156600 or GLYMA.11G088200 or GLYMA.02G185300 or GLYMA.16G113100.
- prostaglandin-H2 <-> thromboxane A2 in the cytosol. THROMBOXANE-A-SYNTHASE-RXN, encoded by GLYMA.14G096900 or GLYMA.06G052700 or GLYMA.04G052100.
- ATP + thymidine -> H+ + ADP + dTMP in the cytosol. THYKI-RXN, encoded by GLYMA.13G025800 or GLYMA.15G116000 or GLYMA.20G059200 or GLYMA.09G011500.
- dUMP + METHYLENE-THF_m -> 7,8-dihydrofolate monoglutamate + dTMP in the mitochondrion. THYMIDYLATESYN_RXN_m, encoded by GLYMA.12G041000 or GLYMA.06G010600 or GLYMA.11G115200 or GLYMA.04G010800 or G-7081 [G_7081].
- H2O + PPPi -> phosphate + diphosphate in the cytosol. TRIPHOSPHATASE-RXN, encoded by GLYMA.17G107700 or GLYMA.18G285400 or GLYMA.02G096100 or GLYMA.13G163200.
- NADP+ + tropine -> H+ + NADPH + tropinone in the cytosol. TROPINE-DEHYDROGENASE-RXN, encoded by GLYMA.18G036100 or GLYMA.11G222200 or GLYMA.12G059100 or GLYMA.11G135700 or GLYMA.07G136000 or GLYMA.18G186400 or GLYMA.18G186700 or GLYMA.12G059400 or GLYMA.11G222300 or GLYMA.11G135600 or GLYMA.07G136100 or GLYMA.12G059200 or GLYMA.11G221400 or GLYMA.07G136400 or GLYMA.18G186800 or GLYMA.07G136200 or GLYMA.11G222500 or GLYMA.11G222400 or GLYMA.18G187000 or GLYMA.12G059300 or GLYMA.18G035100 or GLYMA.18G035200.
- NADP+ + pseudotropine -> H+ + NADPH + tropinone in the cytosol. TROPINONE-REDUCTASE-RXN, encoded by GLYMA.11G222200 or GLYMA.12G059100 or GLYMA.11G135700 or GLYMA.12G059400 or GLYMA.11G222300 or GLYMA.11G135600 or GLYMA.12G059200 or GLYMA.11G221400 or GLYMA.11G222500 or GLYMA.11G222400 or GLYMA.12G059300 or GLYMA.18G035100 or GLYMA.18G035200.
- L-Serine + (1S,2R)-1-C-(indol-3-yl)glycerol 3-phosphate -> H2O + D-glyceraldehyde 3-phosphate + L-Tryptophan in the cytosol. TRYPSYN-RXN, encoded by GLYMA.03G158400 or GLYMA.18G102800 or GLYMA.09G101000 or GLYMA.19G160800 or GLYMA.08G312300 or GLYMA.19G042400 or GLYMA.11G003500 or GLYMA.13G049500.